Cardiolipin Biosynthesis CL(22:5(7Z,10Z,13Z,16Z,19Z)/14:0/22:5(7Z,10Z,13Z,16Z,19Z)/18:4(6Z,9Z,12Z,15Z)) (SMP0673767)

Organism: Rattus norvegicus
Category: Metabolite Pathway / Metabolic

Summary
Cardiolipin (CL) is an important component of the inner mitochondrial membrane where it constitutes about 20% of the total lipid composition. It is essential for the optimal function of numerous enzymes that are involved in mitochondrial energy metabolism (Wikipedia). Cardiolipin biosynthesis occurs mainly in the mitochondria, but there also exists an alternative synthesis route for CDP-diacylglycerol that takes place in the endoplasmic reticulum. This second route may supplement this pathway. All membrane-localized enzymes are coloured dark green in the image. First, dihydroxyacetone phosphate (or glycerone phosphate) from glycolysis is used by the cytosolic enzyme glycerol-3-phosphate dehydrogenase [NAD(+)] to synthesize sn-glycerol 3-phosphate. Second, the mitochondrial outer membrane enzyme glycerol-3-phosphate acyltransferase esterifies an acyl-group to the sn-1 position of sn-glycerol 3-phosphate to form 1-acyl-sn-glycerol 3-phosphate (lysophosphatidic acid or LPA). Third, the enzyme 1-acyl-sn-glycerol-3-phosphate acyltransferase converts LPA into phosphatidic acid (PA or 1,2-diacyl-sn-glycerol 3-phosphate) by esterifying an acyl-group to the sn-2 position of the glycerol backbone. PA is then transferred to the inner mitochondrial membrane to continue cardiolipin synthesis. Fourth, magnesium-dependent phosphatidate cytidylyltransferase catalyzes the conversion of PA into CDP-diacylglycerol. Fifth, CDP-diacylglycerol--glycerol-3-phosphate 3-phosphatidyltransferase synthesizes phosphatidylglycerophosphate (PGP). Sixth, phosphatidylglycerophosphatase and protein-tyrosine phosphatase dephosphorylates PGP to form phosphatidylglycerol (PG). Last, cardiolipin synthase catalyzes the synthesis of cardiolipin by transferring a phosphatidyl group from a second CDP-diacylglycerol to PG. It requires a divalent metal cation cofactor.

References
PMID 15057822, PMID 22673903, PMID 15489334, PMID 15632090